Citric acid cycle in Burkholderia cepacia GG4
Subsystem of AGORA2 Burkholderia cepacia GG4, a genome-scale metabolic model of Burkholderia cepacia GG4, version 2.01. It holds 25 reactions and 29 genes.

reaction | equation | compartment | EC | gene rule | PMID
SUCD4: succinate dehyrdogenase | Flavin adenine dinucleotide reduced + Ubiquinone-8 <=> Flavin adenine dinucleotide oxidized + Ubiquinol-8 | cytosol | 1.3.99.1 | (g.23290.CDS.5311 and g.23290.CDS.4966) or g.23290.CDS.5928 or g.23290.CDS.5095 | -
3CARLPDH: 3-Carboxy-1-hydroxypropyl-ThPP:lipoamide | 3-Carboxy-1-hydroxypropyl-ThPP + lipoamide <=> S-Succinyldihydrolipoamide + Thiamine diphosphate | cytosol | 1.2.4.2 | 1009846.3.2006_13.peg or 1009846.3.2007_12.peg or 1009846.3.2008_11.peg | -
r0163c: 2-oxoglutarate dehydrogenase | 2-Oxoglutarate + proton + Thiamine diphosphate => 3-Carboxy-1-hydroxypropyl-ThPP + Carbon dioxide | cytosol | 1.2.4.2 | 1009846.3.2006_13.peg or 1009846.3.2007_12.peg or 1009846.3.2008_11.peg | -
ACITL: ATP-Citrate Lyase | ATP + Citrate + Coenzyme A => Acetyl-CoA + ADP + Oxaloacetate + hydrogenphosphate | cytosol | 2.3.3.8, 4.1.3.6 | g.23290.CDS.4534 | -
CS: citrate synthase | Acetyl-CoA + Water + Oxaloacetate => Citrate + Coenzyme A + proton | cytosol | 2.3.3.1, 2.3.3.16, 2.3.3.3 | - | -
ACONTa: aconitase (half-reaction A, Citrate hydro-lyase) | Citrate <=> cis-Aconitate + Water | cytosol | 4.2.1.3 | g.23290.CDS.4961 and g.23290.CDS.4961 | -
ACONTb: aconitase (half-reaction B, Isocitrate hydro-lyase) | cis-Aconitate + Water <=> Isocitrate | cytosol | 4.2.1.3 | g.23290.CDS.4961 and g.23290.CDS.4961 | -
ICDHy: Isocitrate Dehydrogenase (NADP) | Isocitrate + Nicotinamide adenine dinucleotide phosphate => 2-Oxoglutarate + Carbon dioxide + Nicotinamide adenine dinucleotide phosphate - reduced | cytosol | 1.1.1.42 | 1009846.3.958_7.peg or 1009846.3.959_10.peg or 1009846.3.959_10.peg or 1009846.3.961_10.peg or 1009846.3.961_10.peg | -
ICL: Isocitrate lyase | Isocitrate => glyoxylate + Succinate | cytosol | 4.1.3.1 | 1009846.3.1454_41.peg or 1009846.3.4302_41.peg | -
SUCD1i: succinate dehydrogenase | Flavin adenine dinucleotide oxidized + Succinate => Flavin adenine dinucleotide reduced + Fumarate | cytosol | - | - | -
FRD2: fumarate reductase | Fumarate + Menaquinol 8 => Menaquinone 8 + Succinate | cytosol | 1.3.99.1 | 1009846.3.5014_22.peg | -
MDH3: Malate dehydrogenase (menaquinone 8 as acceptor) | L-malate + Menaquinone 8 => Menaquinol 8 + Oxaloacetate | cytosol | 1.1.5.4 | 1009846.3.5626_40.peg | -
MDH: Malate Dehydrogenase | L-malate + Nicotinamide adenine dinucleotide <=> proton + Nicotinamide adenine dinucleotide - reduced + Oxaloacetate | cytosol | 1.1.1.299, 1.1.1.37 | 1009846.3.3666_38.peg or 1009846.3.4908_38.peg or 1009846.3.5018_38.peg | -
OAACLi: ITP oxaloacetate carboxy lyase adding ITP phosphoenolpyruvate forming, irreversible | ITP(3-) + Oxaloacetate => Carbon dioxide + IDP(3-) + Phosphoenolpyruvate | cytosol | - | g.23290.CDS.1583 | -
OAASr: Oxaloacetate synthase, reversible | Citrate + Coenzyme A + proton <=> Acetyl-CoA + Water + Oxaloacetate | cytosol | 2.3.3.1, 2.3.3.3, 4.1.3.7 | 1009846.3.5011.peg | -
SUCDimq: succinate dehydrogenase (irreversible) (menaquinone8) | Menaquinone 8 + Succinate => Fumarate + Menaquinol 8 | cytosol | - | 1009846.3.5015_33.peg or 1009846.3.5016_29.peg | -
FRD3: fumarate reductase | 2-Demethylmenaquinol 8 + Fumarate => 2-Demethylmenaquinone 8 + Succinate | cytosol | 1.3.99.1 | 1009846.3.5014_22.peg | -
SUCDi: succinate dehydrogenase (irreversible) | Ubiquinone-8 + Succinate => Fumarate + Ubiquinol-8 | cytosol | 1.3.5.2 | 1009846.3.5015_33.peg or 1009846.3.5016_29.peg | -
FRD7: fumarate reductase | Fumarate + Ubiquinol-8 => Ubiquinone-8 + Succinate | cytosol | 1.3.99.1 | - | -
SUCOAS: succinyl-CoA synthetase (ADP-forming) | ATP + Coenzyme A + Succinate <=> ADP + hydrogenphosphate + Succinyl-CoA | cytosol | 6.2.1.5 | 1009846.3.829_21.peg or 1009846.3.830_20.peg | -
r0556ci: succinyl-CoA:enzyme N6-(dihydrolipoyl)lysine S-succinyltransferase, irreversible | dihydrolipoamide + Succinyl-CoA => S-Succinyldihydrolipoamide + Coenzyme A | cytosol | - | 1009846.3.2006_13.peg or 1009846.3.2007_12.peg or 1009846.3.2008_11.peg | -
FUM: Fumarase | Fumarate + Water <=> L-malate | cytosol | 4.2.1.2 | 1009846.3.1281_34.peg or 1009846.3.2535_36.peg | -
MALFADOi: (S)-Malate:FAD oxidoreductase, irreversible | Flavin adenine dinucleotide oxidized + L-malate => Flavin adenine dinucleotide reduced + Oxaloacetate | cytosol | - | g.23290.CDS.5124 | -
MDH2: Malate dehydrogenase (ubiquinone 8 as acceptor) | L-malate + Ubiquinone-8 => Oxaloacetate + Ubiquinol-8 | cytosol | 1.1.5.4 | 1009846.3.5626_40.peg | -
CITL: Citrate Lyase | Citrate => Acetate + Oxaloacetate | cytosol | 4.1.3.6 | g.23290.CDS.5310 | -